# Microbial metabolism in diverse environments - Fructilactobacillus myrtifloralis
KEGG pathway fmt01120
Organism: Fructilactobacillus myrtifloralis (Prokaryotes > Bacteria > Bacilli > Fructilactobacillus)
Projected from a reference pathway through KEGG orthologs, so not all of it need apply to this organism.
Only part of this genome's gene assignments is listed here.
Class: Pathway map

Phosphate acetyltransferase-acetate kinase pathway, acetyl-CoA => acetate (module M00579, complete in this genome)
1) Acetyl-CoA <=> Acetyl phosphate. Acetyl-CoA + Orthophosphate <=> CoA + Acetyl phosphate (R00230, EC 2.3.1.8). Catalysed by phosphate acetyltransferase: pta (M3M35_06715).
2) Acetyl phosphate <=> Acetate. ATP + Acetate <=> ADP + Acetyl phosphate (R00315, EC 2.7.2.1). Catalysed by acetate kinase: M3M35_00595.

Pentose phosphate pathway, archaea, fructose-6P => ribose-5P (module M00580, complete in this genome)
1) D-Fructose 6-phosphate <=> D-arabino-Hex-3-ulose 6-phosphate. D-arabino-Hex-3-ulose 6-phosphate <=> D-Fructose 6-phosphate (R05339, EC 5.3.1.27). Catalysed by 6-phospho-3-hexuloisomerase: hxlB (M3M35_07065).
2) D-arabino-Hex-3-ulose 6-phosphate <=> D-Ribulose 5-phosphate. Reaction R05338.
3) D-Ribulose 5-phosphate <=> D-Ribose 5-phosphate. D-Ribose 5-phosphate <=> D-Ribulose 5-phosphate (R01056, EC 5.3.1.6). Catalysed by ribose 5-phosphate isomerase A: rpiA (M3M35_03730), rpiA (M3M35_06320).

Pentose phosphate pathway (Pentose phosphate cycle) (module M00004, partly present)
1) beta-D-Glucose 6-phosphate <=> D-Glucono-1,5-lactone 6-phosphate. beta-D-Glucose 6-phosphate + NADP+ <=> D-Glucono-1,5-lactone 6-phosphate + NADPH + H+ (R02736, EC 1.1.1.363, 1.1.1.49). Catalysed by glucose-6-phosphate 1-dehydrogenase: zwf (M3M35_05140). Alternatively: beta-D-Glucose 6-phosphate + NAD+ <=> D-Glucono-1,5-lactone 6-phosphate + NADH + H+ (R10907, EC 1.1.1.363). Catalysed by glucose-6-phosphate 1-dehydrogenase: zwf.
2) D-Glucono-1,5-lactone 6-phosphate <=> 6-Phospho-D-gluconate. Reaction R02035.
3) 6-Phospho-D-gluconate <=> D-Ribulose 5-phosphate. 6-Phospho-D-gluconate + NADP+ <=> D-Ribulose 5-phosphate + CO2 + NADPH + H+ (R01528, EC 1.1.1.44). Catalysed by 6-phosphogluconate dehydrogenase: gndA (M3M35_05135). Alternatively: 6-Phospho-D-gluconate + NAD+ <=> D-Ribulose 5-phosphate + CO2 + NADH + H+ (R10221, EC 1.1.1.343). Catalysed by 6-phosphogluconate dehydrogenase: gndA.
4) D-Ribulose 5-phosphate <=> D-Xylulose 5-phosphate (R01529, EC 5.1.3.1). Catalysed by ribulose-phosphate 3-epimerase: rpe (M3M35_01120).
5) From the product of step 3: D-Ribulose 5-phosphate <=> D-Ribose 5-phosphate. Reaction R01056 (rpiA), as in step 3 of module M00580.
6) D-Ribose 5-phosphate + D-Xylulose 5-phosphate <=> Sedoheptulose 7-phosphate + D-Glyceraldehyde 3-phosphate. Reaction R01641.
7) Sedoheptulose 7-phosphate + D-Glyceraldehyde 3-phosphate <=> D-Erythrose 4-phosphate + D-Fructose 6-phosphate. Reaction R08575.
8) D-Erythrose 4-phosphate + D-Xylulose 5-phosphate <=> D-Fructose 6-phosphate + D-Glyceraldehyde 3-phosphate. Reaction R01067.
9) D-Fructose 6-phosphate <=> alpha-D-Glucose 6-phosphate. alpha-D-Glucose 6-phosphate <=> D-Fructose 6-phosphate (R13199, EC 5.3.1.9). Catalysed by glucose-6-phosphate isomerase: M3M35_00025.
10) alpha-D-Glucose 6-phosphate <=> beta-D-Glucose 6-phosphate (R02739, EC 5.3.1.9). Catalysed by glucose-6-phosphate isomerase: M3M35_00025.

Further reactions
Acetyl-CoA <=> Malonyl-CoA. ATP + Acetyl-CoA + HCO3- <=> ADP + Orthophosphate + Malonyl-CoA (R00742, EC 6.4.1.2). Catalysed by acetyl-CoA carboxylase, biotin carboxylase subunit: M3M35_05610; acetyl-CoA carboxylase carboxyl transferase subunit alpha: M3M35_05620; acetyl-CoA carboxylase carboxyl transferase subunit beta: M3M35_05615; acetyl-CoA carboxylase biotin carboxyl carrier protein: M3M35_05600.
Fumarate <=> (S)-Malate. (S)-Malate <=> Fumarate + H2O (R01082, EC 4.2.1.2). Catalysed by fumarate hydratase, class II: M3M35_05555.
Acetoacetyl-CoA <=> Acetyl-CoA. 2 Acetyl-CoA <=> CoA + Acetoacetyl-CoA (R00238, EC 2.3.1.9). Catalysed by acetyl-CoA C-acetyltransferase: M3M35_04495.
Acetaldehyde <=> Acetyl-CoA. Acetaldehyde + CoA + NAD+ <=> Acetyl-CoA + NADH + H+ (R00228, EC 1.2.1.10). Catalysed by acetaldehyde dehydrogenase / alcohol dehydrogenase: adhE (M3M35_05700).
3-Phospho-D-glycerate <=> 3-Phospho-D-glyceroyl phosphate. ATP + 3-Phospho-D-glycerate <=> ADP + 3-Phospho-D-glyceroyl phosphate (R01512, EC 2.7.2.3). Catalysed by phosphoglycerate kinase: M3M35_06680.
3-Phospho-D-glyceroyl phosphate <=> D-Glyceraldehyde 3-phosphate. D-Glyceraldehyde 3-phosphate + Orthophosphate + NAD+ <=> 3-Phospho-D-glyceroyl phosphate + NADH + H+ (R01061, EC 1.2.1.12). Catalysed by glyceraldehyde 3-phosphate dehydrogenase (phosphorylating): gap (M3M35_06675).
D-Glyceraldehyde 3-phosphate <=> Glycerone phosphate (R01015, EC 5.3.1.1). Catalysed by triosephosphate isomerase (TIM): tpiA (M3M35_06685), tpiA (M3M35_07050).
2-Phospho-D-glycerate <=> Phosphoenolpyruvate. 2-Phospho-D-glycerate <=> Phosphoenolpyruvate + H2O (R00658, EC 4.2.1.11). Catalysed by enolase 1/2/3: eno (M3M35_06690).
Pyruvate <=> Phosphoenolpyruvate. ATP + Pyruvate <=> ADP + Phosphoenolpyruvate (R00200, EC 2.7.1.40). Catalysed by pyruvate kinase: pyk (M3M35_01590).
2-Phospho-D-glycerate <=> 3-Phospho-D-glycerate (R01518, EC 5.4.2.11). Catalysed by 2,3-bisphosphoglycerate-dependent phosphoglycerate mutase: M3M35_05955, M3M35_06310.
alpha-D-Glucose 6-phosphate <=> beta-D-Fructose 6-phosphate (R02740, EC 5.3.1.9). Catalysed by glucose-6-phosphate isomerase: M3M35_00025.
D-Gluconic acid <=> 6-Phospho-D-gluconate. ATP + D-Gluconic acid <=> ADP + 6-Phospho-D-gluconate (R01737, EC 2.7.1.12). Catalysed by gluconokinase: gntK (M3M35_02765).
L-Aspartate 4-semialdehyde <=> (2S,4S)-4-Hydroxy-2,3,4,5-tetrahydrodipicolinate. L-Aspartate 4-semialdehyde + Pyruvate <=> (2S,4S)-4-Hydroxy-2,3,4,5-tetrahydrodipicolinate + H2O (R10147, EC 4.3.3.7). Catalysed by 4-hydroxy-tetrahydrodipicolinate synthase: dapA (M3M35_05090).
Ammonia <=> L-Glutamine. ATP + L-Glutamate + Ammonia <=> ADP + Orthophosphate + L-Glutamine (R00253, EC 6.3.1.2). Catalysed by glutamine synthetase: glnA (M3M35_06255).
D-Glucose 1-phosphate <=> UDP-glucose. UTP + D-Glucose 1-phosphate <=> Diphosphate + UDP-glucose (R00289, EC 2.7.7.9). Catalysed by UTP--glucose-1-phosphate uridylyltransferase: galU (M3M35_05255).
(R)-Lactate <=> Pyruvate. (R)-Lactate + NAD+ <=> Pyruvate + NADH + H+ (R00704, EC 1.1.1.28). Catalysed by D-lactate dehydrogenase (quinone): dld (M3M35_07035); D-lactate dehydrogenase: M3M35_03420.
Ethanol <=> Acetaldehyde. Ethanol + NAD+ <=> Acetaldehyde + NADH + H+ (R00754, EC 1.1.1.1). Catalysed by acetaldehyde dehydrogenase / alcohol dehydrogenase: adhE; alcohol dehydrogenase, propanol-preferring: adhP (M3M35_05695).
beta-D-Glucose <=> beta-D-Glucose 6-phosphate. ATP + beta-D-Glucose <=> ADP + beta-D-Glucose 6-phosphate (R01600, EC 2.7.1.2). Catalysed by glucokinase: M3M35_00995.
alpha-D-Glucose <=> alpha-D-Glucose 6-phosphate. ATP + alpha-D-Glucose <=> ADP + alpha-D-Glucose 6-phosphate (R01786, EC 2.7.1.2). Catalysed by glucokinase: M3M35_00995.
D-Glucose 1-phosphate <=> alpha-D-Glucose 6-phosphate (R00959, EC 5.4.2.2). Catalysed by phosphoglucomutase: M3M35_05440.
Butanal <=> Butanoyl-CoA. Butanal + CoA + NAD+ <=> Butanoyl-CoA + NADH + H+ (R01172, EC 1.2.1.10). Catalysed by acetaldehyde dehydrogenase / alcohol dehydrogenase: adhE.
(S)-Lactate <=> Pyruvate. (S)-Lactate + NAD+ <=> Pyruvate + NADH + H+ (R00703, EC 1.1.1.27). Catalysed by L-lactate dehydrogenase: M3M35_03210.
(S)-Lactate <=> (S)-Malate. (S)-Malate <=> (S)-Lactate + CO2 (R11074, EC 4.1.1.101). Catalysed by malolactic enzyme: M3M35_04185.
N-Succinyl-LL-2,6-diaminoheptanedioate <=> LL-2,6-Diaminoheptanedioate. N-Succinyl-LL-2,6-diaminoheptanedioate + H2O <=> Succinate + LL-2,6-Diaminoheptanedioate (R02734, EC 3.5.1.18). Catalysed by succinyl-diaminopimelate desuccinylase: M3M35_01935, M3M35_07030.
LL-2,6-Diaminoheptanedioate <=> meso-2,6-Diaminoheptanedioate (R02735, EC 5.1.1.7). Catalysed by diaminopimelate epimerase: dapF (M3M35_05065).
meso-2,6-Diaminoheptanedioate <=> L-Lysine. meso-2,6-Diaminoheptanedioate <=> L-Lysine + CO2 (R00451, EC 4.1.1.20). Catalysed by diaminopimelate decarboxylase: lysA (M3M35_05075).
2-Carboxy-2,5-dihydro-5-oxofuran-2-acetate <=> 2-Oxo-2,3-dihydrofuran-5-acetate. 2-Carboxy-2,5-dihydro-5-oxofuran-2-acetate <=> 2-Oxo-2,3-dihydrofuran-5-acetate + CO2 (R03470, EC 4.1.1.44). Catalysed by 4-carboxymuconolactone decarboxylase: M3M35_04020.
2,3,4,5-Tetrahydrodipicolinate <=> (2S,4S)-4-Hydroxy-2,3,4,5-tetrahydrodipicolinate. 2,3,4,5-Tetrahydrodipicolinate + NAD+ + H2O <=> (2S,4S)-4-Hydroxy-2,3,4,5-tetrahydrodipicolinate + NADH + H+ (R04198, EC 1.17.1.8). Catalysed by 4-hydroxy-tetrahydrodipicolinate reductase: dapB (M3M35_05095).
2,3,4,5-Tetrahydrodipicolinate <=> (2S,4S)-4-Hydroxy-2,3,4,5-tetrahydrodipicolinate. 2,3,4,5-Tetrahydrodipicolinate + NADP+ + H2O <=> (2S,4S)-4-Hydroxy-2,3,4,5-tetrahydrodipicolinate + NADPH + H+ (R04199, EC 1.17.1.8). Catalysed by 4-hydroxy-tetrahydrodipicolinate reductase: dapB.
2,3,4,5-Tetrahydrodipicolinate <=> N-Succinyl-2-L-amino-6-oxoheptanedioate. Succinyl-CoA + 2,3,4,5-Tetrahydrodipicolinate + H2O <=> CoA + N-Succinyl-2-L-amino-6-oxoheptanedioate (R04365, EC 2.3.1.117). Catalysed by 2,3,4,5-tetrahydropyridine-2,6-dicarboxylate N-succinyltransferase: dapD (M3M35_05080).
trans-3-Chloro-2-propene-1-ol <=> trans-3-Chloroallyl aldehyde. trans-3-Chloro-2-propene-1-ol + NAD+ <=> trans-3-Chloroallyl aldehyde + NADH + H+ (R05233, EC 1.1.1.1). Catalysed by acetaldehyde dehydrogenase / alcohol dehydrogenase: adhE; alcohol dehydrogenase, propanol-preferring: adhP.
cis-3-Chloro-2-propene-1-ol <=> cis-3-Chloroallyl aldehyde. cis-3-Chloro-2-propene-1-ol + NAD+ <=> cis-3-Chloroallyl aldehyde + NADH + H+ (R05234, EC 1.1.1.1). Catalysed by acetaldehyde dehydrogenase / alcohol dehydrogenase: adhE; alcohol dehydrogenase, propanol-preferring: adhP.
1-Hydroxymethylnaphthalene <=> 1-Naphthaldehyde. 1-Hydroxymethylnaphthalene + NAD+ <=> 1-Naphthaldehyde + NADH + H+ (R06917, EC 1.1.1.1). Catalysed by acetaldehyde dehydrogenase / alcohol dehydrogenase: adhE; alcohol dehydrogenase, propanol-preferring: adhP.
(2-Naphthyl)methanol <=> 2-Naphthaldehyde. (2-Naphthyl)methanol + NAD+ <=> 2-Naphthaldehyde + NADH + H+ (R06927, EC 1.1.1.1). Catalysed by acetaldehyde dehydrogenase / alcohol dehydrogenase: adhE; alcohol dehydrogenase, propanol-preferring: adhP.

Modules complete in this genome
Phosphate acetyltransferase-acetate kinase pathway, acetyl-CoA => acetate (M00579)
Pentose phosphate pathway, archaea, fructose-6P => ribose-5P (M00580)

Related pathways
Glycolysis / Gluconeogenesis; Pentose phosphate pathway; Fructose and mannose metabolism; Purine metabolism; Glycine, serine and threonine metabolism; Lysine biosynthesis; Benzoate degradation; Pyruvate metabolism; Chloroalkane and chloroalkene degradation; Naphthalene degradation; Glyoxylate and dicarboxylate metabolism; Methane metabolism; Nicotinate and nicotinamide metabolism
